Transport [c, gm] in Saccharomyces cerevisiae S288C
Subsystem of The Consensus Genome-Scale Metabolic Model of Yeast (saranicolesousa/S4WC), a genome-scale metabolic model of Saccharomyces cerevisiae S288C. It holds 6 reactions.

1. H2O transport, cytoplasm-Golgi membrane
   H2O [cytoplasm] <=> H2O [Golgi membrane]
   MetaNetX MNXR98641

2. phosphate transport, cytoplasm-Golgi membrane
   phosphate [cytoplasm] <=> phosphate [Golgi membrane]
   MetaNetX MNXR102871

3. H+ transport, cytoplasm-Golgi membrane
   H+ [cytoplasm] <=> H+ [Golgi membrane]
   MetaNetX MNXR100765

4. carbon dioxide transport, cytoplasm-Golgi membrane
   CO2 [cytoplasm] <=> CO2 [Golgi membrane]
   MetaNetX MNXR96810

5. ATP transport, cytoplasm-Golgi membrane
   ATP [cytoplasm] <=> ATP [Golgi membrane]
   MetaNetX MNXR96140

6. ADP transport, cytoplasm-Golgi membrane
   ADP [cytoplasm] <=> ADP [Golgi membrane]
   MetaNetX MNXR95484